Keratan sulfate degradation in Homo sapiens
Subsystem of human (SysBioChalmers/EnzymeConstrained_humanModels), a genome-scale metabolic model of Homo sapiens. It holds 75 reactions and 13 genes.

reaction | equation | compartment | EC | gene rule | PMID
HMR_7373 | H2O + keratan sulfate I => 6-deoxy-L-galactose + keratan sulfate I, degradation product 1 | extracellular | 3.2.1.51 | (FUCA2) or (FUCA1) | -
HMR_7375 | H2O + keratan sulfate I => 6-deoxy-L-galactose + keratan sulfate I, degradation product 1 | lysosome | 3.2.1.51 | (FUCA2) or (FUCA1) | -
HMR_7376 | H2O + keratan sulfate I, degradation product 1 => [protein]-L-asparagine + keratan sulfate I, degradation product 2 | lysosome | 3.5.1.26 | AGA | -
HMR_7377 | H2O + keratan sulfate I, degradation product 2 => keratan sulfate I, degradation product 3 + N-acetylglucosamine | lysosome | 3.2.1.96 | ENGASE | -
HMR_7378 | H2O + keratan sulfate I, degradation product 3 => keratan sulfate I, degradation product 4 + N-acetylneuraminate | lysosome | 3.1.6.4, 3.2.1.18, 3.2.1.23, 3.4.16.5 | (CTSA) or (GALNS) or (GLB1) or (NEU1) | -
HMR_7379 | H2O + keratan sulfate I, degradation product 4 => keratan sulfate I, degradation product 5 + sulfate | lysosome | 3.1.6.4, 3.2.1.18, 3.2.1.23, 3.4.16.5 | (CTSA) or (GALNS) or (GLB1) or (NEU1) | -
HMR_7380 | 2 H2O + keratan sulfate I, degradation product 5 => 2 galactose + keratan sulfate I, degradation product 6 | lysosome | 3.1.6.4, 3.2.1.18, 3.2.1.23, 3.4.16.5 | (CTSA) or (GALNS) or (GLB1) or (NEU1) | -
HMR_7381 | H2O + keratan sulfate I, degradation product 6 => keratan sulfate I, degradation product 7 + sulfate | lysosome | 3.1.6.14 | GNS | -
HMR_7383 | 2 H2O + keratan sulfate I, degradation product 7 => keratan sulfate I, degradation product 8 + 2 N-acetylglucosamine | lysosome | 3.2.1.52 | (HEXB) or (HEXD) or (HEXA) | -
HMR_7384 | H2O + keratan sulfate I, degradation product 8 => galactose + keratan sulfate I, degradation product 9 | lysosome | 3.1.6.4, 3.2.1.18, 3.2.1.23, 3.4.16.5 | (CTSA) or (GALNS) or (GLB1) or (NEU1) | -
HMR_7385 | H2O + keratan sulfate I, degradation product 9 => keratan sulfate I, degradation product 10 + sulfate | lysosome | 3.1.6.14 | GNS | -
HMR_7386 | H2O + keratan sulfate I, degradation product 10 => keratan sulfate I, degradation product 11 + N-acetylglucosamine | lysosome | 3.2.1.52 | (HEXB) or (HEXD) or (HEXA) | -
HMR_7388 | H2O + keratan sulfate I, degradation product 11 => galactose + keratan sulfate I, degradation product 12 | lysosome | 3.1.6.4, 3.2.1.18, 3.2.1.23, 3.4.16.5 | (CTSA) or (GALNS) or (GLB1) or (NEU1) | -
HMR_7389 | H2O + keratan sulfate I, degradation product 12 => keratan sulfate I, degradation product 13 + sulfate | lysosome | 3.1.6.14 | GNS | -
HMR_7390 | H2O + keratan sulfate I, degradation product 13 => keratan sulfate I, degradation product 14 + N-acetylglucosamine | lysosome | 3.2.1.52 | (HEXB) or (HEXD) or (HEXA) | -
HMR_7392 | H2O + keratan sulfate I, degradation product 14 => galactose + keratan sulfate I, degradation product 15 | lysosome | 3.1.6.4, 3.2.1.18, 3.2.1.23, 3.4.16.5 | (CTSA) or (GALNS) or (GLB1) or (NEU1) | -
HMR_7393 | H2O + keratan sulfate I, degradation product 15 => keratan sulfate I, degradation product 16 + sulfate | lysosome | 3.1.6.14 | GNS | -
HMR_7394 | H2O + keratan sulfate I, degradation product 16 => keratan sulfate I, degradation product 17 + N-acetylglucosamine | lysosome | 3.2.1.52 | (HEXB) or (HEXD) or (HEXA) | -
HMR_7396 | H2O + keratan sulfate I, degradation product 17 => galactose + keratan sulfate I, degradation product 18 | lysosome | 3.1.6.4, 3.2.1.18, 3.2.1.23, 3.4.16.5 | (CTSA) or (GALNS) or (GLB1) or (NEU1) | -
HMR_7397 | H2O + keratan sulfate I, degradation product 18 => keratan sulfate I, degradation product 19 + sulfate | lysosome | 3.1.6.14 | GNS | -
HMR_7399 | H2O + keratan sulfate I, degradation product 19 => keratan sulfate I, degradation product 20 + N-acetylglucosamine | lysosome | 3.2.1.52 | (HEXB) or (HEXD) or (HEXA) | -
HMR_7400 | H2O + keratan sulfate I, degradation product 20 => galactose + keratan sulfate I, degradation product 21 | lysosome | 3.1.6.4, 3.2.1.18, 3.2.1.23, 3.4.16.5 | (CTSA) or (GALNS) or (GLB1) or (NEU1) | -
HMR_7401 | H2O + keratan sulfate I, degradation product 21 => keratan sulfate I, degradation product 22 + sulfate | lysosome | 3.1.6.14 | GNS | -
HMR_7402 | H2O + keratan sulfate I, degradation product 22 => keratan sulfate I, degradation product 23 + N-acetylglucosamine | lysosome | 3.2.1.52 | (HEXB) or (HEXD) or (HEXA) | -
HMR_7404 | H2O + keratan sulfate I, degradation product 23 => galactose + keratan sulfate I, degradation product 24 | lysosome | 3.1.6.4, 3.2.1.18, 3.2.1.23, 3.4.16.5 | (CTSA) or (GALNS) or (GLB1) or (NEU1) | -
HMR_7405 | H2O + keratan sulfate I, degradation product 24 => keratan sulfate I, degradation product 25 + sulfate | lysosome | 3.1.6.14 | GNS | -
HMR_7406 | H2O + keratan sulfate I, degradation product 25 => keratan sulfate I, degradation product 26 + N-acetylglucosamine | lysosome | 3.2.1.52 | (HEXB) or (HEXD) or (HEXA) | -
HMR_7408 | H2O + keratan sulfate I, degradation product 26 => galactose + keratan sulfate I, degradation product 27 | lysosome | 3.1.6.4, 3.2.1.18, 3.2.1.23, 3.4.16.5 | (CTSA) or (GALNS) or (GLB1) or (NEU1) | -
HMR_7409 | H2O + keratan sulfate I, degradation product 27 => keratan sulfate I, degradation product 28 + sulfate | lysosome | 3.1.6.14 | GNS | -
HMR_7410 | H2O + keratan sulfate I, degradation product 28 => keratan sulfate I, degradation product 29 + N-acetylglucosamine | lysosome | 3.2.1.52 | (HEXB) or (HEXD) or (HEXA) | -
HMR_7412 | H2O + keratan sulfate I, degradation product 29 => galactose + keratan sulfate I, degradation product 30 | lysosome | 3.1.6.4, 3.2.1.18, 3.2.1.23, 3.4.16.5 | (CTSA) or (GALNS) or (GLB1) or (NEU1) | -
HMR_7413 | H2O + keratan sulfate I, degradation product 30 => keratan sulfate I, degradation product 31 + sulfate | lysosome | 3.1.6.14 | GNS | -
HMR_7414 | H2O + keratan sulfate I, degradation product 31 => keratan sulfate I, degradation product 32 + N-acetylglucosamine | lysosome | 3.2.1.52 | (HEXB) or (HEXD) or (HEXA) | -
HMR_7416 | H2O + keratan sulfate I, degradation product 32 => galactose + keratan sulfate I, degradation product 33 | lysosome | 3.1.6.4, 3.2.1.18, 3.2.1.23, 3.4.16.5 | (CTSA) or (GALNS) or (GLB1) or (NEU1) | -
HMR_7417 | H2O + keratan sulfate I, degradation product 33 => keratan sulfate I, degradation product 34 + sulfate | lysosome | 3.1.6.14 | GNS | -
HMR_7419 | H2O + keratan sulfate I, degradation product 34 => keratan sulfate I, degradation product 35 + N-acetylglucosamine | lysosome | 3.2.1.52 | (HEXB) or (HEXD) or (HEXA) | -
HMR_7420 | H2O + keratan sulfate I, degradation product 35 => galactose + keratan sulfate I, degradation product 36 | lysosome | 3.1.6.4, 3.2.1.18, 3.2.1.23, 3.4.16.5 | (CTSA) or (GALNS) or (GLB1) or (NEU1) | -
HMR_7421 | H2O + keratan sulfate I, degradation product 36 => keratan sulfate I, degradation product 37 + sulfate | lysosome | 3.1.6.14 | GNS | -
HMR_7422 | H2O + keratan sulfate I, degradation product 37 => keratan sulfate I, degradation product 38 + N-acetylglucosamine | lysosome | 3.2.1.52 | (HEXB) or (HEXD) or (HEXA) | -
HMR_7424 | H2O + keratan sulfate I, degradation product 38 => galactose + keratan sulfate I, degradation product 39 | lysosome | 3.1.6.4, 3.2.1.18, 3.2.1.23, 3.4.16.5 | (CTSA) or (GALNS) or (GLB1) or (NEU1) | -
HMR_7425 | H2O + keratan sulfate I, degradation product 39 => keratan sulfate I, degradation product 40 + N-acetylglucosamine | lysosome | 3.2.1.52 | (HEXB) or (HEXD) or (HEXA) | -
HMR_7426 | H2O + keratan sulfate I, degradation product 40 => galactose + keratan sulfate I, degradation product 41 | lysosome | 3.1.6.4, 3.2.1.18, 3.2.1.23, 3.4.16.5 | (CTSA) or (GALNS) or (GLB1) or (NEU1) | -
HMR_7427 | H2O + keratan sulfate I, degradation product 41 => (alpha-D-mannosyl)2-beta-D-mannosyl-N-acetylglucosamine + N-acetylglucosamine | lysosome | 3.2.1.52 | (HEXB) or (HEXD) or (HEXA) | -
HMR_7423 | 2 H2O + keratan sulfate I, degradation product 36 => keratan sulfate I, degradation product 38 + N-acetylglucosamine + sulfate | lysosome | 3.2.1.52 | (HEXB) or (HEXD) or (HEXA) | -
HMR_7418 | 2 H2O + keratan sulfate I, degradation product 33 => keratan sulfate I, degradation product 35 + N-acetylglucosamine + sulfate | lysosome | 3.2.1.52 | (HEXB) or (HEXD) or (HEXA) | -
HMR_7415 | 2 H2O + keratan sulfate I, degradation product 30 => keratan sulfate I, degradation product 32 + N-acetylglucosamine + sulfate | lysosome | 3.2.1.52 | (HEXB) or (HEXD) or (HEXA) | -
HMR_7411 | 2 H2O + keratan sulfate I, degradation product 27 => keratan sulfate I, degradation product 29 + N-acetylglucosamine + sulfate | lysosome | 3.2.1.52 | (HEXB) or (HEXD) or (HEXA) | -
HMR_7407 | 2 H2O + keratan sulfate I, degradation product 24 => keratan sulfate I, degradation product 26 + N-acetylglucosamine + sulfate | lysosome | 3.2.1.52 | (HEXB) or (HEXD) or (HEXA) | -
HMR_7403 | 2 H2O + keratan sulfate I, degradation product 21 => keratan sulfate I, degradation product 23 + N-acetylglucosamine + sulfate | lysosome | 3.2.1.52 | (HEXB) or (HEXD) or (HEXA) | -
HMR_7398 | 2 H2O + keratan sulfate I, degradation product 18 => keratan sulfate I, degradation product 20 + N-acetylglucosamine + sulfate | lysosome | 3.2.1.52 | (HEXB) or (HEXD) or (HEXA) | -
HMR_7395 | 2 H2O + keratan sulfate I, degradation product 15 => keratan sulfate I, degradation product 17 + N-acetylglucosamine + sulfate | lysosome | 3.2.1.52 | (HEXB) or (HEXD) or (HEXA) | -
HMR_7391 | 2 H2O + keratan sulfate I, degradation product 12 => keratan sulfate I, degradation product 14 + N-acetylglucosamine + sulfate | lysosome | 3.2.1.52 | (HEXB) or (HEXD) or (HEXA) | -
HMR_7387 | 2 H2O + keratan sulfate I, degradation product 9 => keratan sulfate I, degradation product 11 + N-acetylglucosamine + sulfate | lysosome | 3.2.1.52 | (HEXB) or (HEXD) or (HEXA) | -
HMR_7382 | 3 H2O + keratan sulfate I, degradation product 6 => keratan sulfate I, degradation product 8 + 2 N-acetylglucosamine + sulfate | lysosome | 3.2.1.52 | (HEXB) or (HEXD) or (HEXA) | -
HMR_7455 | H2O + keratan sulfate II (core 2-linked) => keratan sulfate II (core 2-linked), degradation product 1 + N-acetylneuraminate | lysosome | 3.1.6.4, 3.2.1.18, 3.2.1.23, 3.4.16.5 | (CTSA) or (GALNS) or (GLB1) or (NEU1) | -
HMR_7456 | H2O + keratan sulfate II (core 2-linked), degradation product 1 => keratan sulfate II (core 2-linked), degradation product 2 + sulfate | lysosome | 3.1.6.4, 3.2.1.18, 3.2.1.23, 3.4.16.5 | (CTSA) or (GALNS) or (GLB1) or (NEU1) | -
HMR_7457 | 2 H2O + keratan sulfate II (core 2-linked), degradation product 2 => 2 galactose + keratan sulfate II (core 2-linked), degradation product 3 | lysosome | 3.1.6.4, 3.2.1.18, 3.2.1.23, 3.4.16.5 | (CTSA) or (GALNS) or (GLB1) or (NEU1) | -
HMR_7458 | H2O + keratan sulfate II (core 2-linked), degradation product 3 => keratan sulfate II (core 2-linked), degradation product 4 + sulfate | lysosome | 3.1.6.14 | GNS | -
HMR_7460 | H2O + keratan sulfate II (core 2-linked), degradation product 4 => keratan sulfate II (core 2-linked), degradation product 5 + N-acetylglucosamine | lysosome | 3.2.1.52 | (HEXB) or (HEXD) or (HEXA) | -
HMR_7461 | H2O + keratan sulfate II (core 2-linked), degradation product 5 => galactose + keratan sulfate II (core 2-linked), degradation product 6 | lysosome | 3.1.6.4, 3.2.1.18, 3.2.1.23, 3.4.16.5 | (CTSA) or (GALNS) or (GLB1) or (NEU1) | -
HMR_7462 | 2 H2O + keratan sulfate II (core 2-linked), degradation product 6 => keratan sulfate II (core 2-linked), degradation product 8 + N-acetylglucosamine + sulfate | lysosome | 3.2.1.52 | (HEXB) or (HEXD) or (HEXA) | -
HMR_7465 | H2O + keratan sulfate II (core 2-linked), degradation product 8 => galactose + keratan sulfate II (core 2-linked), degradation product 9 | lysosome | 3.1.6.4, 3.2.1.18, 3.2.1.23, 3.4.16.5 | (CTSA) or (GALNS) or (GLB1) or (NEU1) | -
HMR_7466 | H2O + keratan sulfate II (core 2-linked), degradation product 9 => F1alpha + N-acetylglucosamine | lysosome | 3.2.1.52 | (HEXB) or (HEXD) or (HEXA) | -
HMR_7467 | F1alpha + H2O => core 6 + galactose | lysosome | 3.1.6.4, 3.2.1.18, 3.2.1.23, 3.4.16.5 | (CTSA) or (GALNS) or (GLB1) or (NEU1) | -
HMR_7468 | core 6 + H2O => N-acetylglucosamine + Tn-antigen | lysosome | - | - | -
HMR_7469: Alpha-N-Acetylgalactosaminidase | Tn-antigen + UDP => [protein]-L-serine + UDP-N-acetyl-D-galactosamine | lysosome | 3.2.1.49 | NAGA | -
HMR_7463 | H2O + keratan sulfate II (core 2-linked), degradation product 6 => keratan sulfate II (core 2-linked), degradation product 7 + sulfate | lysosome | 3.1.6.14 | GNS | -
HMR_7464 | H2O + keratan sulfate II (core 2-linked), degradation product 7 => keratan sulfate II (core 2-linked), degradation product 8 + N-acetylglucosamine | lysosome | 3.2.1.52 | (HEXB) or (HEXD) or (HEXA) | -
HMR_7459 | 2 H2O + keratan sulfate II (core 2-linked), degradation product 3 => keratan sulfate II (core 2-linked), degradation product 5 + N-acetylglucosamine + sulfate | lysosome | 3.2.1.52 | (HEXB) or (HEXD) or (HEXA) | -
HMR_7484 | H2O + keratan sulfate II (core 4-linked) => keratan sulfate II (core 4-linked), degradation product 1 + N-acetylneuraminate | lysosome | 3.1.6.4, 3.2.1.18, 3.2.1.23, 3.4.16.5 | (CTSA) or (GALNS) or (GLB1) or (NEU1) | -
HMR_7485 | H2O + keratan sulfate II (core 4-linked), degradation product 1 => keratan sulfate II (core 4-linked), degradation product 2 + sulfate | lysosome | 3.1.6.4, 3.2.1.18, 3.2.1.23, 3.4.16.5 | (CTSA) or (GALNS) or (GLB1) or (NEU1) | -
HMR_7486 | 2 H2O + keratan sulfate II (core 4-linked), degradation product 2 => 2 galactose + keratan sulfate II (core 4-linked), degradation product 3 | lysosome | 3.1.6.4, 3.2.1.18, 3.2.1.23, 3.4.16.5 | (CTSA) or (GALNS) or (GLB1) or (NEU1) | -
HMR_7487 | H2O + keratan sulfate II (core 4-linked), degradation product 3 => keratan sulfate II (core 4-linked), degradation product 4 + sulfate | lysosome | 3.1.6.14 | GNS | -
HMR_7489 | 2 H2O + keratan sulfate II (core 4-linked), degradation product 4 => keratan sulfate II (core 2-linked), degradation product 5 + 2 N-acetylglucosamine | lysosome | 3.2.1.52 | (HEXB) or (HEXD) or (HEXA) | -
HMR_7488 | 3 H2O + keratan sulfate II (core 4-linked), degradation product 3 => keratan sulfate II (core 2-linked), degradation product 5 + 2 N-acetylglucosamine + sulfate | lysosome | 3.2.1.52 | (HEXB) or (HEXD) or (HEXA) | -

Genes: FUCA2, FUCA1, AGA, ENGASE, CTSA, GALNS, GLB1, NEU1, GNS, HEXB, HEXD, HEXA, NAGA